A KEGG organism pathway
Organism: Streptomyces reticuli (Prokaryotes > Bacteria > Actinomycetota > Streptomyces) (part 1 of 3)
Projected from a reference pathway through KEGG orthologs, so not all of it need apply to this organism.

Reaction sequence 1
Step 1: beta-D-Glucose 6-phosphate <=> D-Glucono-1,5-lactone 6-phosphate. beta-D-Glucose 6-phosphate + NADP+ <=> D-Glucono-1,5-lactone 6-phosphate + NADPH + H+ (R02736, EC 1.1.1.363, 1.1.1.49). Catalysed by glucose-6-phosphate 1-dehydrogenase: zwf_1 (TUE45_02426), zwf_2 (TUE45_07208). Alternatively: beta-D-Glucose 6-phosphate + NAD+ <=> D-Glucono-1,5-lactone 6-phosphate + NADH + H+ (R10907, EC 1.1.1.363). Catalysed by glucose-6-phosphate 1-dehydrogenase: zwf_1, zwf_2.
Step 2: D-Glucono-1,5-lactone 6-phosphate <=> 6-Phospho-D-gluconate. D-Glucono-1,5-lactone 6-phosphate + H2O <=> 6-Phospho-D-gluconate (R02035, EC 3.1.1.31). Catalysed by 6-phosphogluconolactonase: pgl_3 (TUE45_02428); 6-phosphogluconolactonase: pgl_1 (TUE45_00280).
Step 3: 6-Phospho-D-gluconate <=> D-Ribulose 5-phosphate. 6-Phospho-D-gluconate + NADP+ <=> D-Ribulose 5-phosphate + CO2 + NADPH + H+ (R01528, EC 1.1.1.44). Catalysed by 6-phosphogluconate dehydrogenase: gndA (TUE45_00134), gntZ (TUE45_03832), gnd (TUE45_07205). Alternatively: 6-Phospho-D-gluconate + NAD+ <=> D-Ribulose 5-phosphate + CO2 + NADH + H+ (R10221, EC 1.1.1.343). Catalysed by 6-phosphogluconate dehydrogenase: gndA, gntZ, gnd.
Step 4: D-Ribulose 5-phosphate <=> D-Xylulose 5-phosphate (R01529, EC 5.1.3.1). Catalysed by ribulose-phosphate 3-epimerase: rpe (TUE45_01875).
Step 5: From the product of step 3: D-Ribulose 5-phosphate <=> D-Ribose 5-phosphate. D-Ribose 5-phosphate <=> D-Ribulose 5-phosphate (R01056, EC 5.3.1.6). Catalysed by ribose 5-phosphate isomerase B: lacB (TUE45_01014), rpiB (TUE45_03236).
Step 6: D-Ribose 5-phosphate + D-Xylulose 5-phosphate <=> Sedoheptulose 7-phosphate + D-Glyceraldehyde 3-phosphate. Sedoheptulose 7-phosphate + D-Glyceraldehyde 3-phosphate <=> D-Ribose 5-phosphate + D-Xylulose 5-phosphate (R01641, EC 2.2.1.1). Catalysed by transketolase: tkt_1 (TUE45_07098), tkt_2 (TUE45_07210), fas2_2 (TUE45_07338).
Step 7: Sedoheptulose 7-phosphate + D-Glyceraldehyde 3-phosphate <=> D-Erythrose 4-phosphate + D-Fructose 6-phosphate (R08575, EC 2.2.1.2). Catalysed by transaldolase: tal_2 (TUE45_02425), tal_4 (TUE45_07209).
Step 8: D-Erythrose 4-phosphate + D-Xylulose 5-phosphate <=> D-Fructose 6-phosphate + D-Glyceraldehyde 3-phosphate. D-Fructose 6-phosphate + D-Glyceraldehyde 3-phosphate <=> D-Erythrose 4-phosphate + D-Xylulose 5-phosphate (R01067, EC 2.2.1.1). Catalysed by transketolase: tkt_1, tkt_2, fas2_2.
Step 9: D-Fructose 6-phosphate <=> alpha-D-Glucose 6-phosphate. alpha-D-Glucose 6-phosphate <=> D-Fructose 6-phosphate (R13199, EC 5.3.1.9). Catalysed by glucose-6-phosphate isomerase: pgi_1 (TUE45_02438), pgi_2 (TUE45_07206).
Step 10: alpha-D-Glucose 6-phosphate <=> beta-D-Glucose 6-phosphate (R02739, EC 5.3.1.9). Catalysed by glucose-6-phosphate isomerase: pgi_1, pgi_2.

Reaction sequence 2
Step 1: L-Aspartate <=> 4-Phospho-L-aspartate. ATP + L-Aspartate <=> ADP + 4-Phospho-L-aspartate (R00480, EC 2.7.2.4). Catalysed by aspartate kinase: ask (TUE45_04112).
Step 2: 4-Phospho-L-aspartate <=> L-Aspartate 4-semialdehyde. L-Aspartate 4-semialdehyde + Orthophosphate + NADP+ <=> 4-Phospho-L-aspartate + NADPH + H+ (R02291, EC 1.2.1.11). Catalysed by aspartate-semialdehyde dehydrogenase: asd_1 (TUE45_03261), asd_2 (TUE45_04113).
Step 3: L-Aspartate 4-semialdehyde <=> L-2,4-Diaminobutanoate. L-Glutamate + L-Aspartate 4-semialdehyde <=> 2-Oxoglutarate + L-2,4-Diaminobutanoate (R06977, EC 2.6.1.76). Catalysed by diaminobutyrate-2-oxoglutarate transaminase: ectB_1 (TUE45_01707), ectB_2 (TUE45_02346), dat (TUE45_06312).
Step 4: L-2,4-Diaminobutanoate <=> N(gamma)-Acetyldiaminobutyrate. L-2,4-Diaminobutanoate + Acetyl-CoA <=> N(gamma)-Acetyldiaminobutyrate + CoA (R06978, EC 2.3.1.178). Catalysed by L-2,4-diaminobutyric acid acetyltransferase: ectA_1 (TUE45_01705), ectA_2 (TUE45_02345).
Step 5: N(gamma)-Acetyldiaminobutyrate <=> Ectoine. N(gamma)-Acetyldiaminobutyrate <=> H2O + Ectoine (R06979, EC 4.2.1.108). Catalysed by L-ectoine synthase: ectC_1 (TUE45_01706), ectC_2 (TUE45_02347).

Reaction sequence 3
Step 1: Sulfate <=> Adenylyl sulfate. ATP + Sulfate <=> Diphosphate + Adenylyl sulfate (R00529, EC 2.7.7.4). Catalysed by sulfate adenylyltransferase subunit 1: cysNC (TUE45_06737); sulfate adenylyltransferase subunit 2: cysD (TUE45_06738).
Step 2: Adenylyl sulfate <=> 3'-Phosphoadenylyl sulfate. ATP + Adenylyl sulfate <=> ADP + 3'-Phosphoadenylyl sulfate (R00509, EC 2.7.1.25). Catalysed by adenylylsulfate kinase: sat_cysC (TUE45_06739).
Step 3: 3'-Phosphoadenylyl sulfate <=> Sulfite. Thioredoxin + 3'-Phosphoadenylyl sulfate <=> Thioredoxin disulfide + Sulfite + Adenosine 3',5'-bisphosphate (R02021, EC 1.8.4.8). Catalysed by phosphoadenosine phosphosulfate reductase: cysH (TUE45_06740).
Step 4: Sulfite <=> Hydrogen sulfide. Hydrogen sulfide + 3 NADP+ + 3 H2O <=> Sulfite + 3 NADPH + 3 H+ (R00858, EC 1.8.1.2). Catalysed by sulfite reductase (NADPH) flavoprotein alpha-component: narB (TUE45_01213); anaerobic sulfite reductase subunit B: asrB (TUE45_pSRc_0048). Alternatively: Hydrogen sulfide + 6 Oxidized ferredoxin + 3 H2O <=> Sulfite + 6 Reduced ferredoxin + 6 H+ (R00859, EC 1.8.7.1). Catalysed by sulfite reductase (ferredoxin): sir (TUE45_06742).

Reaction sequence 4
Step 1: Acetyl-CoA <=> Acetyl phosphate. Acetyl-CoA + Orthophosphate <=> CoA + Acetyl phosphate (R00230, EC 2.3.1.8). Catalysed by phosphate acetyltransferase: pta (TUE45_05898).
Step 2: Acetyl phosphate <=> Acetate. ATP + Acetate <=> ADP + Acetyl phosphate (R00315, EC 2.7.2.1). Catalysed by acetate kinase: ackA (TUE45_05897).

Reaction sequence 5
Step 1: Phosphoenolpyruvate + CO2 <=> Oxaloacetate. Orthophosphate + Oxaloacetate <=> H2O + Phosphoenolpyruvate + CO2 (R00345, EC 4.1.1.31). Catalysed by phosphoenolpyruvate carboxylase: ppc (TUE45_04527).
Step 2: Oxaloacetate <=> (S)-Malate. (S)-Malate + NAD+ <=> Oxaloacetate + NADH + H+ (R00342, EC 1.1.1.37). Catalysed by malate dehydrogenase: mdh (TUE45_05340).

Reaction sequence 6 (genes listed for only part of it)
Step 1: Acetyl-CoA <=> Pyruvate. 2 Reduced ferredoxin + Acetyl-CoA + CO2 + 2 H+ <=> 2 Oxidized ferredoxin + Pyruvate + CoA (R01196, EC 1.2.7.11). Catalysed by 2-oxoglutarate/2-oxoacid ferredoxin oxidoreductase subunit alpha: korA (TUE45_05150); 2-oxoglutarate/2-oxoacid ferredoxin oxidoreductase subunit beta: korB (TUE45_05149).
Step 2: Pyruvate <=> Phosphoenolpyruvate. ATP + Pyruvate + Orthophosphate <=> AMP + Phosphoenolpyruvate + Diphosphate (R00206, EC 2.7.9.1). Catalysed by pyruvate, orthophosphate dikinase: ppdK (TUE45_03086), ppdK (TUE45_pSRc_0028).
Step 3: Phosphoenolpyruvate <=> Oxaloacetate. Reaction R00345 (ppc), as in step 1 of reaction sequence 5.
- Alternative to steps 2-3: Pyruvate <=> Oxaloacetate. ATP + Pyruvate + HCO3- <=> ADP + Orthophosphate + Oxaloacetate (R00344, EC 6.4.1.1). Catalysed by pyruvate carboxylase: cfiB (TUE45_00485).
Step 4: Oxaloacetate <=> (S)-Malate. Reaction R00342 (mdh), as in step 2 of reaction sequence 5.
Step 5: (S)-Malate <=> Fumarate. (S)-Malate <=> Fumarate + H2O (R01082, EC 4.2.1.2). Catalysed by fumarate hydratase, class I: fumB (TUE45_05564); fumarate hydratase, class II: fumC (TUE45_05562).
Step 6: Fumarate <=> Succinate. Quinone + Succinate <=> Hydroquinone + Fumarate (R02164, EC 1.3.5.1). Catalysed by succinate dehydrogenase flavoprotein subunit: frdA (TUE45_00179), sdhA_1 (TUE45_05398), sdhA_2 (TUE45_05594); succinate dehydrogenase iron-sulfur subunit: frdB (TUE45_00180), sdhB_1 (TUE45_05397), sdhB_2 (TUE45_05593); succinate dehydrogenase cytochrome b subunit: TUE45_00178, TUE45_05400; succinate dehydrogenase membrane anchor subunit: TUE45_05399.
Step 7: Succinate <=> Succinyl-CoA. ATP + Succinate + CoA <=> ADP + Orthophosphate + Succinyl-CoA (R00405, EC 6.2.1.5). Catalysed by succinyl-CoA synthetase alpha subunit: sucD (TUE45_05326); succinyl-CoA synthetase beta subunit: sucC (TUE45_05325).
Step 8: Succinyl-CoA <=> 2-Oxoglutarate. 2 Reduced ferredoxin + Succinyl-CoA + CO2 + 2 H+ <=> 2 Oxidized ferredoxin + 2-Oxoglutarate + CoA (R01197, EC 1.2.7.11, 1.2.7.3). Catalysed by 2-oxoglutarate/2-oxoacid ferredoxin oxidoreductase subunit alpha: korA; 2-oxoglutarate/2-oxoacid ferredoxin oxidoreductase subunit beta: korB.
Step 9: 2-Oxoglutarate <=> Isocitrate. Isocitrate + NADP+ <=> 2-Oxoglutarate + CO2 + NADPH + H+ (R00267, EC 1.1.1.42). Catalysed by isocitrate dehydrogenase: icd (TUE45_00042).
Step 10: Isocitrate <=> cis-Aconitate. Isocitrate <=> cis-Aconitate + H2O (R01900, EC 4.2.1.3). Catalysed by aconitate hydratase A / 2-methylisocitrate dehydratase: acnA (TUE45_06610).
Step 11: cis-Aconitate <=> Citrate. Citrate <=> cis-Aconitate + H2O (R01325, EC 4.2.1.3). Catalysed by aconitate hydratase A / 2-methylisocitrate dehydratase: acnA.
Step 12: Citrate <=> (3S)-Citryl-CoA. Reaction R01322. No gene is listed for this step.
Step 13: (3S)-Citryl-CoA <=> Oxaloacetate + Acetyl-CoA. Reaction R00354. No gene is listed for this step.

Reaction sequence 7 (genes listed for only part of it)
Step 1: CO2 + D-Ribulose 1,5-bisphosphate <=> 3-Phospho-D-glycerate. Reaction R00024. No gene is listed for this step.
Step 2: 3-Phospho-D-glycerate <=> 3-Phospho-D-glyceroyl phosphate. ATP + 3-Phospho-D-glycerate <=> ADP + 3-Phospho-D-glyceroyl phosphate (R01512, EC 2.7.2.3). Catalysed by phosphoglycerate kinase: pgk (TUE45_02443).
Step 3: 3-Phospho-D-glyceroyl phosphate <=> D-Glyceraldehyde 3-phosphate. D-Glyceraldehyde 3-phosphate + Orthophosphate + NAD+ <=> 3-Phospho-D-glyceroyl phosphate + NADH + H+ (R01061, EC 1.2.1.12). Catalysed by glyceraldehyde 3-phosphate dehydrogenase (phosphorylating): gap1 (TUE45_00041), gap (TUE45_00794), gap2 (TUE45_02444), gap2 (TUE45_pSRc_0067).
Step 4: D-Glyceraldehyde 3-phosphate <=> Glycerone phosphate (R01015, EC 5.3.1.1). Catalysed by triosephosphate isomerase (TIM): tpiA (TUE45_02442).
Step 5: D-Glyceraldehyde 3-phosphate + Glycerone phosphate <=> D-Fructose 1,6-bisphosphate. D-Fructose 1,6-bisphosphate <=> Glycerone phosphate + D-Glyceraldehyde 3-phosphate (R01068, EC 4.1.2.13). Catalysed by fructose-bisphosphate aldolase, class II: kbaY (TUE45_01405), fba (TUE45_04088); fructose-bisphosphate aldolase / 2-amino-3,7-dideoxy-D-threo-hept-6-ulosonate synthase: lsrF (TUE45_01349).
Step 6: D-Fructose 1,6-bisphosphate <=> D-Fructose 6-phosphate. D-Fructose 1,6-bisphosphate + H2O <=> D-Fructose 6-phosphate + Orthophosphate (R00762, EC 3.1.3.11). Catalysed by fructose-1,6-bisphosphatase II: glpX (TUE45_05567).
Step 7: D-Fructose 6-phosphate + D-Glyceraldehyde 3-phosphate <=> D-Erythrose 4-phosphate + D-Xylulose 5-phosphate. Reaction R01067 (tkt_1, tkt_2, fas2_2), as in step 8 of reaction sequence 1.
Step 8: D-Erythrose 4-phosphate + Glycerone phosphate <=> Sedoheptulose 1,7-bisphosphate. Sedoheptulose 1,7-bisphosphate <=> Glycerone phosphate + D-Erythrose 4-phosphate (R01829, EC 4.1.2.13). Catalysed by fructose-bisphosphate aldolase, class II: kbaY, fba.
Step 9: From the product of step 7: D-Erythrose 4-phosphate + D-Fructose 6-phosphate <=> Sedoheptulose 7-phosphate + D-Glyceraldehyde 3-phosphate. Reaction R08575 (tal_2, tal_4), as in step 7 of reaction sequence 1.
Step 10: From the product of step 8: Sedoheptulose 1,7-bisphosphate <=> Sedoheptulose 7-phosphate. Reaction R01845. No gene is listed for this step.
Step 11: Sedoheptulose 7-phosphate + D-Glyceraldehyde 3-phosphate <=> D-Ribose 5-phosphate + D-Xylulose 5-phosphate. Reaction R01641 (tkt_1, tkt_2, fas2_2), as in step 6 of reaction sequence 1.
Step 12: D-Ribose 5-phosphate <=> D-Ribulose 5-phosphate. Reaction R01056 (lacB, rpiB), as in step 5 of reaction sequence 1.
Step 13: From the product of step 11: D-Xylulose 5-phosphate <=> D-Ribulose 5-phosphate. Reaction R01529 (rpe), as in step 4 of reaction sequence 1.
Step 14: D-Ribulose 5-phosphate <=> D-Ribulose 1,5-bisphosphate. Reaction R01523. No gene is listed for this step.

Reaction sequence 8 (genes listed for only part of it)
Step 1: L-Lysine <=> 5-Aminopentanamide. L-Lysine + Oxygen <=> 5-Aminopentanamide + CO2 + H2O (R00449, EC 1.13.12.2). Catalysed by lysine 2-monooxygenase: iaaM (TUE45_01867).
Step 2: 5-Aminopentanamide <=> 5-Aminopentanoate. 5-Aminopentanamide + H2O <=> 5-Aminopentanoate + Ammonia (R02273, EC 3.5.1.30). Catalysed by 5-aminopentanamidase: ramA (TUE45_01868).
Step 3: 5-Aminopentanoate <=> 5-Oxopentanoate. 5-Aminopentanoate + 2-Oxoglutarate <=> 5-Oxopentanoate + L-Glutamate (R02274, EC 2.6.1.48). Catalysed by 4-aminobutyrate aminotransferase / (S)-3-amino-2-methylpropionate transaminase / 5-aminovalerate transaminase: gabT (TUE45_06177).
Step 4: 5-Oxopentanoate <=> Glutarate. 5-Oxopentanoate + NAD+ + H2O <=> Glutarate + NADH + H+ (R02401, EC 1.2.1.20). Catalysed by succinate-semialdehyde dehydrogenase / glutarate-semialdehyde dehydrogenase: gabD1 (TUE45_01595), gabD2 (TUE45_05300).
Step 5: Glutarate + 2-Oxoglutarate <=> (S)-2-Hydroxyglutarate + Succinate. Reaction R12216. No gene is listed for this step.
Step 6: (S)-2-Hydroxyglutarate <=> 2-Oxoglutarate. (S)-2-Hydroxyglutarate + Quinone <=> 2-Oxoglutarate + Hydroquinone (R12217, EC 1.1.5.13). Catalysed by (S)-2-hydroxyglutarate dehydrogenase: lhgO_2 (TUE45_03618).
Step 7: From the product of step 4: Glutarate <=> Glutaryl-CoA. Reaction R13035. No gene is listed for this step.
Step 8: Glutaryl-CoA <=> Crotonoyl-CoA. Glutaryl-CoA + Electron-transferring flavoprotein <=> Crotonoyl-CoA + Reduced electron-transferring flavoprotein + CO2 (R02488, EC 1.3.8.6). Catalysed by glutaryl-CoA dehydrogenase: mmgC_3 (TUE45_02220), acdA (TUE45_pSRc_0198).
Step 9: Crotonoyl-CoA <=> (S)-3-Hydroxybutanoyl-CoA. (S)-3-Hydroxybutanoyl-CoA <=> Crotonoyl-CoA + H2O (R03026, EC 4.2.1.17). Catalysed by enoyl-CoA hydratase: echA8_2 (TUE45_05945); 3-hydroxyacyl-CoA dehydrogenase / enoyl-CoA hydratase / 3-hydroxybutyryl-CoA epimerase: fadJ_2 (TUE45_07274).
Step 10: (S)-3-Hydroxybutanoyl-CoA <=> Acetoacetyl-CoA. (S)-3-Hydroxybutanoyl-CoA + NAD+ <=> Acetoacetyl-CoA + NADH + H+ (R01975, EC 1.1.1.35). Catalysed by 3-hydroxyacyl-CoA dehydrogenase / enoyl-CoA hydratase / 3-hydroxybutyryl-CoA epimerase: fadJ_2.
Step 11: Acetoacetyl-CoA <=> Acetyl-CoA. 2 Acetyl-CoA <=> CoA + Acetoacetyl-CoA (R00238, EC 2.3.1.16, 2.3.1.9). Catalysed by acetyl-CoA C-acetyltransferase: TUE45_00988, pcaF_1 (TUE45_02545), fadA_2 (TUE45_02925), thlA (TUE45_04579), fadI_2 (TUE45_05090), TUE45_05876, fadA_3 (TUE45_07273); acetyl-CoA acyltransferase: pcaF_1 (TUE45_02545), fadA_2 (TUE45_02925), fadA_1 (TUE45_01721), paaJ (TUE45_06634).

Reaction sequence 9 (genes listed for only part of it)
Step 1: Oxaloacetate + Acetyl-CoA <=> Citrate. Citrate + CoA <=> Acetyl-CoA + H2O + Oxaloacetate (R00351, EC 2.3.3.1). Catalysed by citrate synthase: gltA2 (TUE45_03351), citA_1 (TUE45_04255), citZ (TUE45_06348), citA_2 (TUE45_06349).
Step 2: Citrate <=> cis-Aconitate. Reaction R01325 (acnA), as in step 11 of reaction sequence 6.
Step 3: cis-Aconitate <=> Isocitrate. Reaction R01900 (acnA), as in step 10 of reaction sequence 6.
Step 4: Isocitrate <=> Oxalosuccinate. Isocitrate + NADP+ <=> Oxalosuccinate + NADPH + H+ (R01899, EC 1.1.1.42). Catalysed by isocitrate dehydrogenase: icd.
Step 5: Oxalosuccinate <=> 2-Oxoglutarate. Oxalosuccinate <=> 2-Oxoglutarate + CO2 (R00268, EC 1.1.1.42). Catalysed by isocitrate dehydrogenase: icd.
Step 6: 2-Oxoglutarate <=> L-Glutamate. L-Glutamate + NADP+ + H2O <=> 2-Oxoglutarate + Ammonia + NADPH + H+ (R00248, EC 1.4.1.13, 1.4.1.3). Catalysed by glutamate dehydrogenase (NAD(P)+): rocG (TUE45_06900); glutamate synthase (NADPH) large chain: gltB_3 (TUE45_02552); glutamate synthase (NADPH) small chain: gltB_1 (TUE45_02479), gltB_2 (TUE45_02551).
Step 7: L-Glutamate <=> L-threo-3-Methylaspartate. L-threo-3-Methylaspartate <=> L-Glutamate (R00262, EC 5.4.99.1). Catalysed by methylaspartate mutase sigma subunit: TUE45_pSRTUE45c_0422 (TUE45_pSRc_0422); methylaspartate mutase epsilon subunit: mutE (TUE45_pSRc_0423).
Step 8: L-threo-3-Methylaspartate <=> Mesaconate. Reaction R03696. No gene is listed for this step.
Step 9: Mesaconate <=> 2-Methylfumaryl-CoA. Reaction R10904. No gene is listed for this step.
Step 10: 2-Methylfumaryl-CoA <=> L-erythro-3-Methylmalyl-CoA. Reaction R05076. No gene is listed for this step.
Step 11: L-erythro-3-Methylmalyl-CoA <=> Glyoxylate. Reaction R00934. No gene is listed for this step.
Step 12: Glyoxylate + Acetyl-CoA <=> L-Malyl-CoA. Reaction R00473. No gene is listed for this step.
Step 13: L-Malyl-CoA <=> (S)-Malate. Reaction R10612. No gene is listed for this step.
Step 14: (S)-Malate <=> Oxaloacetate. Reaction R00342 (mdh), as in step 2 of reaction sequence 5.

Reaction sequence 10 (genes listed for only part of it)
Step 1: Phenylacetic acid <=> Phenylacetyl-CoA. ATP + Phenylacetic acid + CoA <=> AMP + Diphosphate + Phenylacetyl-CoA (R02539, EC 6.2.1.30). Catalysed by phenylacetate-CoA ligase: paaK (TUE45_00994).
Step 2: Phenylacetyl-CoA <=> 2-(1,2-Epoxy-1,2-dihydrophenyl)acetyl-CoA. Phenylacetyl-CoA + Oxygen + NADPH + H+ <=> 2-(1,2-Epoxy-1,2-dihydrophenyl)acetyl-CoA + H2O + NADP+ (R09838, EC 1.14.13.149). Catalysed by ring-1,2-phenylacetyl-CoA epoxidase subunit PaaA: paaA (TUE45_03879); ring-1,2-phenylacetyl-CoA epoxidase subunit PaaB: paaB (TUE45_03878); ring-1,2-phenylacetyl-CoA epoxidase subunit PaaC: paaC (TUE45_03877); ring-1,2-phenylacetyl-CoA epoxidase subunit PaaD: paaD (TUE45_03876); ring-1,2-phenylacetyl-CoA epoxidase subunit PaaE: paaE (TUE45_03875).
Step 3: 2-(1,2-Epoxy-1,2-dihydrophenyl)acetyl-CoA <=> 2-Oxepin-2(3H)-ylideneacetyl-CoA (R09837, EC 5.3.3.18). Catalysed by 2-(1,2-epoxy-1,2-dihydrophenyl)acetyl-CoA isomerase: caiD_2 (TUE45_04285), paaG_1 (TUE45_05635).
Step 4: 2-Oxepin-2(3H)-ylideneacetyl-CoA <=> 3-Oxo-5,6-dehydrosuberyl-CoA semialdehyde. Reaction R09836. No gene is listed for this step.
Step 5: 3-Oxo-5,6-dehydrosuberyl-CoA semialdehyde <=> 3-Oxo-5,6-dehydrosuberyl-CoA. Reaction R09820. No gene is listed for this step.
Step 6: 3-Oxo-5,6-dehydrosuberyl-CoA <=> 5-Carboxy-2-pentenoyl-CoA. 3-Oxo-5,6-dehydrosuberyl-CoA + CoA <=> 5-Carboxy-2-pentenoyl-CoA + Acetyl-CoA (R09839, EC 2.3.1.223). Catalysed by 2-(1,2-epoxy-1,2-dihydrophenyl)acetyl-CoA isomerase: caiD_2, paaG_1.
Step 7: 5-Carboxy-2-pentenoyl-CoA <=> (3S)-3-Hydroxyadipyl-CoA. 5-Carboxy-2-pentenoyl-CoA + H2O <=> (3S)-3-Hydroxyadipyl-CoA (R06942, EC 4.2.1.17). Catalysed by enoyl-CoA hydratase: echA8_2; 3-hydroxyacyl-CoA dehydrogenase / enoyl-CoA hydratase / 3-hydroxybutyryl-CoA epimerase: fadJ_2.
Step 8: (3S)-3-Hydroxyadipyl-CoA <=> 3-Oxoadipyl-CoA. (3S)-3-Hydroxyadipyl-CoA + NAD+ <=> 3-Oxoadipyl-CoA + NADH + H+ (R06941, EC 1.1.1.157, 1.1.1.35). Catalysed by 3-hydroxybutyryl-CoA dehydrogenase: fadB2 (TUE45_02017), paaH (TUE45_03884), mmgB_1 (TUE45_05861), mmgB_2 (TUE45_07077); 3-hydroxyacyl-CoA dehydrogenase / enoyl-CoA hydratase / 3-hydroxybutyryl-CoA epimerase: fadJ_2.
Step 9: 3-Oxoadipyl-CoA <=> Succinyl-CoA. Succinyl-CoA + Acetyl-CoA <=> CoA + 3-Oxoadipyl-CoA (R00829, EC 2.3.1.16). Catalysed by acetyl-CoA acyltransferase: pcaF_1, fadA_2, fadA_1, paaJ.

Reaction sequence 11
Step 1: 5-Amino-6-(1-D-ribitylamino)uracil <=> 5-Amino-5-(4-hydroxybenzyl)-6-(D-ribitylimino)-5,6-dihydrouracil. 5-Amino-6-(1-D-ribitylamino)uracil + L-Tyrosine + S-Adenosyl-L-methionine <=> 5-Amino-5-(4-hydroxybenzyl)-6-(D-ribitylimino)-5,6-dihydrouracil + Iminoglycine + L-Methionine + 5'-Deoxyadenosine (R12161, EC 2.5.1.147). Catalysed by FO synthase: mqnE_1 (TUE45_04323).
Step 2: 5-Amino-5-(4-hydroxybenzyl)-6-(D-ribitylimino)-5,6-dihydrouracil <=> 7,8-Didemethyl-8-hydroxy-5-deazariboflavin. 5-Amino-5-(4-hydroxybenzyl)-6-(D-ribitylimino)-5,6-dihydrouracil + S-Adenosyl-L-methionine <=> 7,8-Didemethyl-8-hydroxy-5-deazariboflavin + Ammonia + L-Methionine + 5'-Deoxyadenosine (R12162, EC 4.3.1.32). Catalysed by FO synthase: mqnE_1.
Step 3: New starting compound: (2S)-2-Phospholactate <=> (2S)-Lactyl-2-diphospho-5'-guanosine. (2S)-2-Phospholactate + GTP <=> (2S)-Lactyl-2-diphospho-5'-guanosine + Diphosphate (R09397, EC 2.7.7.68). Catalysed by 2-phospho-L-lactate/phosphoenolpyruvate guanylyltransferase: cofC_2 (TUE45_06075).
Step 4: (2S)-Lactyl-2-diphospho-5'-guanosine + 7,8-Didemethyl-8-hydroxy-5-deazariboflavin <=> Coenzyme F420-0. 7,8-Didemethyl-8-hydroxy-5-deazariboflavin + (2S)-Lactyl-2-diphospho-5'-guanosine <=> Coenzyme F420-0 + GMP (R09398, EC 2.7.8.28). Catalysed by LPPG:FO 2-phospho-L-lactate transferase: cofD (TUE45_04629).
Step 5: Coenzyme F420-0 <=> Coenzyme F420-1. Coenzyme F420-0 + GTP + L-Glutamate <=> Coenzyme F420-1 + GDP + Orthophosphate (R09399, EC 6.3.2.31). Catalysed by dehydro coenzyme F420 reductase / coenzyme F420-0:L-glutamate ligase / coenzyme F420-1:gamma-L-glutamate ligase: fbiB (TUE45_04628).
Step 6: Coenzyme F420-1 <=> Coenzyme F420. Coenzyme F420-1 + GTP + L-Glutamate <=> Coenzyme F420 + GDP + Orthophosphate (R09400, EC 6.3.2.34). Catalysed by dehydro coenzyme F420 reductase / coenzyme F420-0:L-glutamate ligase / coenzyme F420-1:gamma-L-glutamate ligase: fbiB.

Reaction sequence 12 (genes listed for only part of it)
Step 1: p-Xylene <=> 4-Methylbenzyl alcohol. Reaction R05288. No gene is listed for this step.
Step 2: 4-Methylbenzyl alcohol <=> p-Tolualdehyde. 4-Methylbenzyl alcohol + NAD+ <=> p-Tolualdehyde + NADH + H+ (R05282, EC 1.1.1.90). Catalysed by aryl-alcohol dehydrogenase: xylB (TUE45_pSRc_0558).
Step 3: p-Tolualdehyde <=> Toluate. p-Tolualdehyde + NADP+ + H2O <=> Toluate + NADPH + H+ (R05289, EC 1.2.1.28). Catalysed by benzaldehyde dehydrogenase (NAD): xylC_1 (TUE45_01158).
Step 4: New starting compound: o-Xylene <=> 2-Methylbenzyl alcohol. Reaction R05442. No gene is listed for this step.
Step 5: 2-Methylbenzyl alcohol <=> 2-Methylbenzaldehyde. 2-Methylbenzyl alcohol + NAD+ <=> 2-Methylbenzaldehyde + NADH + H+ (R05348, EC 1.1.1.90). Catalysed by aryl-alcohol dehydrogenase: xylB.
Step 6: 2-Methylbenzaldehyde <=> o-Toluate. 2-Methylbenzaldehyde + NADP+ + H2O <=> o-Toluate + NADPH + H+ (R05663, EC 1.2.1.28). Catalysed by benzaldehyde dehydrogenase (NAD): xylC_1.
Step 7: New starting compound: m-Xylene <=> 3-Methylbenzyl alcohol. Reaction R05443. No gene is listed for this step.
Step 8: 3-Methylbenzyl alcohol <=> 3-Methylbenzaldehyde. 3-Methylbenzyl alcohol + NAD+ <=> 3-Methylbenzaldehyde + NADH + H+ (R05347, EC 1.1.1.90). Catalysed by aryl-alcohol dehydrogenase: xylB.
Step 9: 3-Methylbenzaldehyde <=> m-Methylbenzoate. 3-Methylbenzaldehyde + NADP+ + H2O <=> m-Methylbenzoate + NADPH + H+ (R05664, EC 1.2.1.28). Catalysed by benzaldehyde dehydrogenase (NAD): xylC_1.

Reaction sequence 13 (genes listed for only part of it)
Step 1: L-Lysine <=> Cadaverine. L-Lysine <=> Cadaverine + CO2 (R00462, EC 4.1.1.18). Catalysed by lysine decarboxylase: ddc_3 (TUE45_03397).
Step 2: Cadaverine <=> 5-Aminopentanal. Cadaverine + 2-Oxoglutarate <=> 5-Aminopentanal + L-Glutamate (R12214, EC 2.6.1.82). Catalysed by putrescine aminotransferase: patA (TUE45_02122).
Step 3: 5-Aminopentanal <=> 5-Aminopentanoate. Reaction R12215. No gene is listed for this step.
Step 4: 5-Aminopentanoate <=> 5-Oxopentanoate. Reaction R02274 (gabT), as in step 3 of reaction sequence 8.
Step 5: 5-Oxopentanoate <=> Glutarate. Reaction R02401 (gabD1, gabD2), as in step 4 of reaction sequence 8.
Step 6: Glutarate + 2-Oxoglutarate <=> (S)-2-Hydroxyglutarate + Succinate. Reaction R12216. No gene is listed for this step.
Step 7: (S)-2-Hydroxyglutarate <=> 2-Oxoglutarate. Reaction R12217 (lhgO_2), as in step 6 of reaction sequence 8.

Reaction sequence 14 (genes listed for only part of it)
Step 1: D-Gluconic acid <=> 2-Dehydro-3-deoxy-D-gluconate. Reaction R01538. No gene is listed for this step.
Step 2: 2-Dehydro-3-deoxy-D-gluconate <=> 2-Dehydro-3-deoxy-6-phospho-D-gluconate. ATP + 2-Dehydro-3-deoxy-D-gluconate <=> ADP + 2-Dehydro-3-deoxy-6-phospho-D-gluconate (R01541, EC 2.7.1.45). Catalysed by 2-dehydro-3-deoxygluconokinase: kdgK_3 (TUE45_05519).
Step 3: 2-Dehydro-3-deoxy-6-phospho-D-gluconate <=> D-Glyceraldehyde 3-phosphate + Pyruvate (R05605, EC 4.1.2.14). Catalysed by 2-dehydro-3-deoxyphosphogluconate aldolase / (4S)-4-hydroxy-2-oxoglutarate aldolase: eda (TUE45_02886).
Step 4: D-Glyceraldehyde 3-phosphate <=> 3-Phospho-D-glyceroyl phosphate. Reaction R01061 (gap1, gap, gap2), as in step 3 of reaction sequence 7.
Step 5: 3-Phospho-D-glyceroyl phosphate <=> 3-Phospho-D-glycerate. Reaction R01512 (pgk), as in step 2 of reaction sequence 7.

Reaction sequence 15
Step 1: Nitrate <=> Nitrite. Nitrite + Acceptor + H2O <=> Nitrate + Reduced acceptor (R00798, EC 1.7.99.-). Catalysed by assimilatory nitrate reductase electron transfer subunit: nasB (TUE45_03078); assimilatory nitrate reductase catalytic subunit: nasC (TUE45_03069).
Step 2: Nitrite <=> Ammonia. Ammonia + 3 NAD+ + 2 H2O <=> Nitrite + 3 NADH + 3 H+ (R00787, EC 1.7.1.15). Catalysed by nitrite reductase (NADH) large subunit: nasD (TUE45_03079); nitrite reductase (NADH) small subunit: nirD (TUE45_03080).

Reaction sequence 16 (genes listed for only part of it)
Step 1: Toluene <=> Benzyl alcohol. Reaction R02550. No gene is listed for this step.
Step 2: Benzyl alcohol <=> Benzaldehyde. Benzyl alcohol + NAD+ <=> Benzaldehyde + NADH + H+ (R01763, EC 1.1.1.90). Catalysed by aryl-alcohol dehydrogenase: xylB.
Step 3: Benzaldehyde <=> Benzoate. Benzaldehyde + NAD+ + H2O <=> Benzoate + NADH + H+ (R01419, EC 1.2.1.28). Catalysed by benzaldehyde dehydrogenase (NAD): xylC_1.

Name of this pathway: Microbial metabolism in diverse environments - Streptomyces reticuli
KEGG pathway srw01120
Class: Pathway map
